L-lysine biosynthesis I in an organism or community that the file does not name
Subsystem of filtered-Reactions.tbl (DriesClose/Validation-PaRMMoSaHN), a genome-scale metabolic model of an organism or community that the file does not name. It holds 7 reactions and 10 genes.

1. ATP:L-aspartate 4-phosphotransferase, EC 2.7.2.4
   ATP + L-Aspartate ⇌ ADP + 4-Phospho-L-aspartate  (cytosol)
   Genes: NOEMGP_10365

2. L-Aspartate-4-semialdehyde:NADP+ oxidoreductase (phosphorylating), EC 1.2.1.11
   Phosphate + NADP + L-Aspartate4-semialdehyde ⇌ H+ + NADPH + 4-Phospho-L-aspartate  (cytosol)
   Genes: NOEMGP_01445

3. L-Aspartate-4-semialdehyde hydro-lyase (adding pyruvate and cyclizing), EC 4.3.3.7, 4.2.1.52
   Pyruvate + L-Aspartate4-semialdehyde → H+ + H2O + (2S,4S)-4-Hydroxy-2,3,4,5-tetrahydrodipicolinate  (cytosol)
   Genes: NOEMGP_04640 or NOEMGP_14890

4. 2,3,4,5-Tetrahydrodipicolinate:NAD+ oxidoreductase, EC 1.17.1.8, 1.3.1.26
   H+ + NADH + (2S,4S)-4-Hydroxy-2,3,4,5-tetrahydrodipicolinate → H2O + NAD + tetrahydrodipicolinate  (cytosol)
   Genes: NOEMGP_04635

5. 2,3,4,5-Tetrahydrodipicolinate:NADP+ oxidoreductase, EC 1.17.1.8, 1.3.1.26
   H+ + NADPH + (2S,4S)-4-Hydroxy-2,3,4,5-tetrahydrodipicolinate → H2O + NADP + tetrahydrodipicolinate  (cytosol)
   Genes: NOEMGP_04635

6. LL-2,6-Diaminoheptanedioate 2-epimerase, EC 5.1.1.7
   LL-2,6-Diaminopimelate ⇌ meso-2,6-Diaminopimelate  (cytosol)
   Genes: NOEMGP_09090 or NOEMGP_09380 or NOEMGP_18755

7. N-Succinyl-L-2,6-diaminoheptanedioate:2-oxoglutarate amino-transferase, EC 2.6.1.17
   2-Oxoglutarate + N-Succinyl-L-2,6-diaminopimelate ⇌ L-Glutamate + N-Succinyl-L-2-amino-6-oxopimelate  (cytosol)
   Genes: NOEMGP_01125 or NOEMGP_12190

Genes: NOEMGP_10365, NOEMGP_01445, NOEMGP_04640, NOEMGP_14890, NOEMGP_09090, NOEMGP_09380, NOEMGP_18755, NOEMGP_04635, NOEMGP_01125, NOEMGP_12190